De Novo Triacylglycerol Biosynthesis TG(i-21:0/20:0/20:0) (PW149913)

Organism: Mus musculus
Category: Metabolic
Propagated by homology from PW041882

Summary
A triglyceride (TG, triacylglycerol, TAG, or triacylglyceride) is an ester derived from glycerol and three fatty acids. Triglycerides are the main constituents of body fat in humans and other animals, as well as vegetable fat. They are also present in the blood to enable the bidirectional transference of adipose fat and blood glucose from the liver, and are a major component of human skin oils. (Wikipedia) De novo biosynthesis of triglycerides is also known as the phosphatidic acid pathway, and it is mainly associated with the liver and adipose tissue. All membrane-localized enzymes are coloured dark green in the image. First, dihydroxyacetone phosphate (or glycerone phosphate) from glycolysis is used by the cytosolic enzyme glycerol-3-phosphate dehydrogenase [NAD(+)] to synthesize sn-glycerol 3-phosphate. Second, the mitochondrial outer membrane enzyme glycerol-3-phosphate acyltransferase esterifies an acyl-group to the sn-1 position of sn-glycerol 3-phosphate to form 1-acyl-sn-glycerol 3-phosphate (lysophosphatidic acid or LPA). The next three steps are localized to the endoplasmic reticulum membrane. The enzyme 1-acyl-sn-glycerol-3-phosphate acyltransferase converts LPA into phosphatidic acid (1,2-diacyl-sn-glycerol 3-phosphate) by esterifying an acyl-group to the sn-2 position of the glycerol backbone. Next, magnesium-dependent phosphatidate phosphatase catalyzes the conversion of phosphatidic acid into diacylglycerol. Last, the enzyme diacylglycerol O-acyltransferase synthesizes triacylglycerol from diacylglycerol and a fatty acyl-CoA.

Reactions among these elements
1. Dihydroxyacetone phosphate + NADH => Glycerol 3-phosphate + NAD; enzyme: Glycerol-3-phosphate dehydrogenase [NAD(+)], cytoplasmic (Gpd1)
2. Isoheneicosanoyl-CoA + Glycerol 3-phosphate => Coenzyme A + LysoPA(i-21:0/0:0); enzyme: Glycerol-3-phosphate acyltransferase (Gpam)
3. LysoPA(i-21:0/0:0) + Eicosanoyl-CoA => Coenzyme A + PA(i-21:0/20:0); enzyme: 1-Acyl-sn-glycerol-3-phosphate acyltransferase
4. PA(i-21:0/20:0) + Water => DG(i-21:0/20:0/0:0) + Phosphate; enzyme: Phosphatidate phosphatase
5. DG(i-21:0/20:0/0:0) + Eicosanoyl-CoA => TG(i-21:0/20:0/20:0) + Coenzyme A; enzyme: Diacylglycerol O-acyltransferase

Proteins
Glycerol-3-phosphate dehydrogenase [NAD(+)], cytoplasmic (Gpd1, P13707)

Metabolites
Coenzyme A; DG(i-21:0/20:0/0:0); Dihydroxyacetone phosphate; Eicosanoyl-CoA; Glycerol 3-phosphate; Hydrogen Ion; Isoheneicosanoyl-CoA; LysoPA(i-21:0/0:0); NAD; NADH; PA(i-21:0/20:0); Phosphate; TG(i-21:0/20:0/20:0); Water